556261.0 (lanl/friendlyNets): Inositol phosphate metabolism
Organism: Clostridium sp. D5
4 reactions and 4 genes.
The model file names no subsystems; reactions are grouped by the subsystem or pathway that their identifiers have in BiGG, VMH, KEGG or MetaCyc, so a group may be only a fragment of its pathway.

1. ATP:5-dehydro-2-deoxy-D-gluconate 6-phosphotransferase, EC 2.7.1.92
   5-Dehydro-2-deoxy-D-gluconate + ATP -> DKHP + ADP + H+  (cytosol)
   Genes: EGB92885.1

2. 2-Deoxy-5-keto-D-gluconic acid 6-phosphate Dihydroxyacetone phosphate-lyase, EC 4.1.2.29
   DKHP <-> Glycerone-phosphate + 3-Oxopropanoate  (cytosol)
   Genes: EGB92890.1

3. 5-Deoxy-glucuranate isomerase, EC 5.3.1.-
   5-Deoxy glucuronic acid <-> DKH  (cytosol)
   Genes: EGB92887.1

4. 2,4,6/3,5-Pentahydroxycyclohexanone hydro-lyase, EC 4.2.1.44
   2-Inosose -> DKDI + H2O  (cytosol)
   Genes: EGB94673.1